1101 (emmaatlls/git_repository_emma): Valine, leucine, and isoleucine metabolism
Organism: an organism or community that the file does not name
24 reactions and 37 genes.
The model file names no subsystems; reactions are grouped by the subsystem or pathway that their identifiers have in BiGG, VMH, KEGG or MetaCyc, so a group may be only a fragment of its pathway.

- L-Alanine + (S)-Methylmalonate semialdehyde ⇌ L-3-Amino-isobutanoate + Pyruvate in the cytosol. L 3 aminoisobutyrate transaminase, encoded by HAOEBK_04792.
- 2-Oxobutanoate + H+ + Pyruvate → (S)-2-Aceto-2-hydroxybutanoate + CO2 in the cytosol. 2-aceto-2-hydroxybutanoate synthase (EC 2.2.1.6), encoded by HAOEBK_00032 or HAOEBK_00343 or HAOEBK_00434 or HAOEBK_01223 or HAOEBK_01406 or HAOEBK_04377 or (HAOEBK_04376 and HAOEBK_04377).
- (S)-2-Aceto-2-hydroxybutanoate + H+ + NADPH ⇌ (R)-2,3-Dihydroxy-3-methylpentanoate + NADP+ in the cytosol. Ketol-acid reductoisomerase (2-Acetolactate) (EC 1.1.1.86), encoded by HAOEBK_04357.
- (R)-2,3-Dihydroxy-3-methylpentanoate → (S)-3-Methyl-2-oxopentanoate + H2O in the cytosol. Dihydroxy-acid dehydratase (2,3-dihydroxy-3-methylpentanoate) (EC 4.2.1.9), encoded by HAOEBK_00050 or HAOEBK_01320 or HAOEBK_05145.
- 2-Oxoglutarate + L-Isoleucine ⇌ (S)-3-Methyl-2-oxopentanoate + L-Glutamate in the cytosol. Isoleucine transaminase (EC 2.6.1.42), encoded by HAOEBK_00209 or HAOEBK_03052 or HAOEBK_04700.
- 2-Oxoglutarate + L-Leucine ⇌ 4-Methyl-2-oxopentanoate + L-Glutamate in the cytosol. Leucine transaminase (EC 2.6.1.42, 2.6.1.6, 2.6.1.67), encoded by HAOEBK_00209 or HAOEBK_04700.
- 4-Methyl-2-oxopentanoate + L-Glutamate → 2-Oxoglutarate + L-Leucine in the cytosol. Leucine transaminase (irreversible) (EC 2.6.1.42, 2.6.1.6, 2.6.1.67), encoded by HAOEBK_03052.
- 2-Oxoglutarate + L-Valine ⇌ 3-Methyl-2-oxobutanoate + L-Glutamate in the cytosol. Valine transaminase (EC 2.6.1.42, 2.6.1.6), encoded by HAOEBK_00209 or HAOEBK_03052.
- 3-Methyl-2-oxobutanoate + Acetyl-CoA + H2O → 3-Carboxy-3-hydroxy-4-methylpentanoate + CoA + H+ in the cytosol. 2-isopropylmalate synthase (EC 2.3.3.13), encoded by HAOEBK_03276 or HAOEBK_04766.
- 2-Isopropylmaleate + H2O ⇌ 3-Carboxy-3-hydroxy-4-methylpentanoate in the cytosol. 2-isopropylmalate hydratase (EC 4.2.1.33), encoded by HAOEBK_05708 or (HAOEBK_05708 and HAOEBK_05835).
- 3-Methyl-2-oxobutanoate + L-Alanine ⇌ Pyruvate + L-Valine in the cytosol. Valine-pyruvate aminotransferase (EC 2.6.1.66), encoded by HAOEBK_03545 or HAOEBK_04355.
- H+ + 2 Pyruvate → (S)-2-Acetolactate + CO2 in the cytosol. Acetolactate synthase (EC 2.2.1.6), encoded by HAOEBK_00032 or HAOEBK_00343 or HAOEBK_00434 or HAOEBK_01223 or HAOEBK_01406 or HAOEBK_04101 or HAOEBK_04377 or (HAOEBK_04376 and HAOEBK_04377).
- (R)-2,3-Dihydroxy-3-methylbutanoate + NADP+ ⇌ (S)-2-Acetolactate + H+ + NADPH in the cytosol. Ketol-acid reductoisomerase (2,3-dihydroxy-3-methylbutanoate) (EC 1.1.1.383, 1.1.1.86), encoded by HAOEBK_04357.
- (S)-3-Hydroxyisobutyryl-CoA + H2O → 3-Hydroxy-2-methylpropanoate + CoA + H+ in the cytosol. 3-hydroxyisobutyryl-CoA hydrolase (EC 3.1.2.4), encoded by HAOEBK_01181 or HAOEBK_01297.
- 2 Isobutyryl-CoA + O2 → 2 2-Methylprop-2-enoyl-CoA + 2 H2O in the cytosol. Acyl CoA dehydrogenase  isobutyryl CoA (EC 1.3.99.2), encoded by HAOEBK_00016 or HAOEBK_00205 or HAOEBK_00577.
- (R)-2,3-Dihydroxy-3-methylbutanoate → 3-Methyl-2-oxobutanoate + H2O in the cytosol. Dihydroxy-acid dehydratase (2,3-dihydroxy-3-methylbutanoate) (EC 4.2.1.9), encoded by HAOEBK_00050 or HAOEBK_01320 or HAOEBK_05145.
- 3-Carboxy-2-hydroxy-4-methylpentanoate + NAD+ → 3-Carboxy-4-methyl-2-oxopentanoate + H+ + NADH in the cytosol. 3-isopropylmalate dehydrogenase (EC 1.1.1.85), encoded by HAOEBK_00336 or HAOEBK_01346 or HAOEBK_05837.
- 3-Carboxy-4-methyl-2-oxopentanoate + H+ → 4-Methyl-2-oxopentanoate + CO2 in the cytosol. 2-Oxo-4-methyl-3-carboxypentanoate decarboxylation (EC 1.1.1.85), encoded by HAOEBK_01346 (can also be spontaneous).
- 3-Carboxy-2-hydroxy-4-methylpentanoate ⇌ 2-Isopropylmaleate + H2O in the cytosol. 3-isopropylmalate dehydratase (EC 4.2.1.33), encoded by HAOEBK_05708 or (HAOEBK_05708 and HAOEBK_05835).
- 3-Methylbutanoic acid + ATP + CoA → AMP + Isovaleryl-CoA + Diphosphate in the cytosol. Isovaleryl CoA synthetase, encoded by HAOEBK_05963.
- FAD + 2-methylbutanoyl-CoA → Trans-2-Methylbut-2-enoyl-CoA + FADH2 + 4 H+ in the cytosol. MB2CFO, encoded by HAOEBK_00205 or HAOEBK_01184.
- 2-Methyl-3-oxopropanoate + CoA + NAD+ → CO2 + NADH + Propanoyl-CoA in the cytosol. Methylmalonate semialdehyde dehydrogenase (EC 1.2.1.27), encoded by HAOEBK_01327 or HAOEBK_02616.
- L-Threonine → 2-Oxobutanoate + Ammonium in the cytosol. L-threonine deaminase (EC 4.3.1.19), encoded by HAOEBK_00032 or HAOEBK_00245 or HAOEBK_00971 or HAOEBK_01373 or HAOEBK_04101.
- 2-Oxobutanoate + Hydroxy ethyl Thiamin diphosphate → (S)-2-Aceto-2-hydroxybutanoate + Thiamine diphosphate in the cytosol. Isoleucine biosynthesi step i, encoded by HAOEBK_00032 or HAOEBK_01223 or HAOEBK_04377.